Pathway: Carbon metabolism - Allostella humosa
KEGG pathway shum01200
Organism: Allostella humosa (Prokaryotes > Bacteria > Alphaproteobacteria > Allostella)
The steps and any description are KEGG's general ones. This genome's genes are matched to them by orthology.
Class: Pathway map

Glycolysis (Embden-Meyerhof pathway), glucose => pyruvate (module M00001, complete in this genome)
(1) alpha-D-Glucose => alpha-D-Glucose 6-phosphate. ATP + alpha-D-Glucose <=> ADP + alpha-D-Glucose 6-phosphate (R01786, EC 2.7.1.2). Catalysed by glucokinase: glk (STHU_27330); glucokinase: STHU_32360.
(2) alpha-D-Glucose 6-phosphate <=> D-Fructose 6-phosphate (R13199, EC 5.3.1.9). Catalysed by glucose-6-phosphate isomerase: pgi (STHU_52720).
(3) D-Fructose 6-phosphate => D-Fructose 1,6-bisphosphate. ATP + D-Fructose 6-phosphate <=> ADP + D-Fructose 1,6-bisphosphate (R00756, EC 2.7.1.11). Catalysed by ATP-dependent phosphofructokinase / diphosphate-dependent phosphofructokinase: pfkA (STHU_39600).
(4) D-Fructose 1,6-bisphosphate <=> Glycerone phosphate + D-Glyceraldehyde 3-phosphate (R01068, EC 4.1.2.13). Catalysed by fructose-bisphosphate aldolase, class I: STHU_49930.
(5) Glycerone phosphate <=> D-Glyceraldehyde 3-phosphate. D-Glyceraldehyde 3-phosphate <=> Glycerone phosphate (R01015, EC 5.3.1.1). Catalysed by triosephosphate isomerase (TIM): tpiA (STHU_26430).
(6) D-Glyceraldehyde 3-phosphate <=> 3-Phospho-D-glyceroyl phosphate. D-Glyceraldehyde 3-phosphate + Orthophosphate + NAD+ <=> 3-Phospho-D-glyceroyl phosphate + NADH + H+ (R01061, EC 1.2.1.12). Catalysed by glyceraldehyde 3-phosphate dehydrogenase (phosphorylating): gapA (STHU_49910).
(7) 3-Phospho-D-glyceroyl phosphate <=> 3-Phospho-D-glycerate. ATP + 3-Phospho-D-glycerate <=> ADP + 3-Phospho-D-glyceroyl phosphate (R01512, EC 2.7.2.3). Catalysed by phosphoglycerate kinase: pgk (STHU_48300).
(8) 3-Phospho-D-glycerate <=> 2-Phospho-D-glycerate. 2-Phospho-D-glycerate <=> 3-Phospho-D-glycerate (R01518, EC 5.4.2.12). Catalysed by 2,3-bisphosphoglycerate-independent phosphoglycerate mutase: gpmI (STHU_04840).
(9) 2-Phospho-D-glycerate <=> Phosphoenolpyruvate. 2-Phospho-D-glycerate <=> Phosphoenolpyruvate + H2O (R00658, EC 4.2.1.11). Catalysed by enolase 1/2/3: eno_1 (STHU_03830), eno_2 (STHU_25730).
(10) Phosphoenolpyruvate => Pyruvate. ATP + Pyruvate <=> ADP + Phosphoenolpyruvate (R00200, EC 2.7.1.40). Catalysed by pyruvate kinase: STHU_07600.

Citrate cycle (TCA cycle, Krebs cycle) (module M00009, complete in this genome)
(1) Acetyl-CoA + Oxaloacetate <=> Citrate. Citrate + CoA <=> Acetyl-CoA + H2O + Oxaloacetate (R00351, EC 2.3.3.1). Catalysed by citrate synthase: STHU_09900, STHU_09910, gltA (STHU_26570).
(2) Citrate => Isocitrate. Citrate <=> cis-Aconitate + H2O (R01325, EC 4.2.1.3). Catalysed by aconitate hydratase: STHU_00460. Then: Isocitrate <=> cis-Aconitate + H2O (R01900, EC 4.2.1.3). Catalysed by aconitate hydratase: STHU_00460. Alternatively: Citrate <=> Isocitrate (R01324, EC 4.2.1.3). Catalysed by aconitate hydratase: STHU_00460.
(3) Isocitrate => 2-Oxoglutarate. Isocitrate + NADP+ <=> Oxalosuccinate + NADPH + H+ (R01899, EC 1.1.1.42). Catalysed by isocitrate dehydrogenase: STHU_23780. Then: Oxalosuccinate <=> 2-Oxoglutarate + CO2 (R00268, EC 1.1.1.42). Catalysed by isocitrate dehydrogenase: STHU_23780. Alternatively: Isocitrate + NADP+ <=> 2-Oxoglutarate + CO2 + NADPH + H+ (R00267, EC 1.1.1.42). Catalysed by isocitrate dehydrogenase: STHU_23780.
(4) 2-Oxoglutarate + Enzyme N6-(lipoyl)lysine => [Dihydrolipoyllysine-residue succinyltransferase] S-succinyldihydrolipoyllysine. 2-Oxoglutarate + Thiamin diphosphate <=> 3-Carboxy-1-hydroxypropyl-ThPP + CO2 (R00621, EC 1.2.4.2). Catalysed by 2-oxoglutarate dehydrogenase E1 component: sucA (STHU_47960). Then: 3-Carboxy-1-hydroxypropyl-ThPP + Enzyme N6-(lipoyl)lysine <=> [Dihydrolipoyllysine-residue succinyltransferase] S-succinyldihydrolipoyllysine + Thiamin diphosphate (R03316, EC 1.2.4.2). Catalysed by 2-oxoglutarate dehydrogenase E1 component: sucA. Alternatively: 2-Oxoglutarate + Enzyme N6-(lipoyl)lysine <=> [Dihydrolipoyllysine-residue succinyltransferase] S-succinyldihydrolipoyllysine + CO2 (R01700, EC 1.2.4.2). Catalysed by 2-oxoglutarate dehydrogenase E1 component: sucA.
(5) [Dihydrolipoyllysine-residue succinyltransferase] S-succinyldihydrolipoyllysine => Succinyl-CoA + Enzyme N6-(dihydrolipoyl)lysine. Succinyl-CoA + Enzyme N6-(dihydrolipoyl)lysine <=> CoA + [Dihydrolipoyllysine-residue succinyltransferase] S-succinyldihydrolipoyllysine (R02570, EC 2.3.1.61). Catalysed by 2-oxoglutarate dehydrogenase E2 component (dihydrolipoamide succinyltransferase): sucB (STHU_47950).
(6) Enzyme N6-(dihydrolipoyl)lysine => Enzyme N6-(lipoyl)lysine. Enzyme N6-(dihydrolipoyl)lysine + NAD+ <=> Enzyme N6-(lipoyl)lysine + NADH + H+ (R07618, EC 1.8.1.4). Catalysed by dihydrolipoyl dehydrogenase: STHU_18190, STHU_25780, STHU_47940.
  Alternative to steps 4-5: 2-Oxoglutarate <=> Succinyl-CoA. 2 Reduced ferredoxin + Succinyl-CoA + CO2 + 2 H+ <=> 2 Oxidized ferredoxin + 2-Oxoglutarate + CoA (R01197, EC 1.2.7.11, 1.2.7.3). Catalysed by 2-oxoglutarate/2-oxoacid ferredoxin oxidoreductase subunit alpha: STHU_46670; 2-oxoglutarate/2-oxoacid ferredoxin oxidoreductase subunit beta: STHU_46660.
(7) Succinyl-CoA <=> Succinate. ATP + Succinate + CoA <=> ADP + Orthophosphate + Succinyl-CoA (R00405, EC 6.2.1.5). Catalysed by succinyl-CoA synthetase alpha subunit: STHU_47970; succinyl-CoA synthetase beta subunit: sucC (STHU_47980).
(8) Succinate <=> Fumarate. Quinone + Succinate <=> Hydroquinone + Fumarate (R02164, EC 1.3.5.1). Catalysed by succinate dehydrogenase flavoprotein subunit: STHU_50240; succinate dehydrogenase iron-sulfur subunit: STHU_50250; succinate dehydrogenase cytochrome b subunit: STHU_50220; succinate dehydrogenase membrane anchor subunit: STHU_50230.
(9) Fumarate <=> (S)-Malate. (S)-Malate <=> Fumarate + H2O (R01082, EC 4.2.1.2). Catalysed by fumarate hydratase, class I: STHU_54760; fumarate hydratase, class II: fumC (STHU_36840).
(10) (S)-Malate <=> Oxaloacetate. (S)-Malate + NAD+ <=> Oxaloacetate + NADH + H+ (R00342, EC 1.1.1.37). Catalysed by malate dehydrogenase: mdh (STHU_47990).

Pentose phosphate pathway, non-oxidative phase, fructose-6P => ribose-5P (module M00007, complete in this genome)
(1) D-Fructose 6-phosphate + D-Glyceraldehyde 3-phosphate <=> D-Erythrose 4-phosphate + D-Xylulose 5-phosphate (R01067, EC 2.2.1.1). Catalysed by transketolase: STHU_49900.
(2) D-Erythrose 4-phosphate + D-Fructose 6-phosphate <=> Sedoheptulose 7-phosphate + D-Glyceraldehyde 3-phosphate. Sedoheptulose 7-phosphate + D-Glyceraldehyde 3-phosphate <=> D-Erythrose 4-phosphate + D-Fructose 6-phosphate (R08575, EC 2.2.1.2). Catalysed by transaldolase: tal (STHU_47880).
(3) Sedoheptulose 7-phosphate + D-Glyceraldehyde 3-phosphate <=> D-Ribose 5-phosphate + D-Xylulose 5-phosphate (R01641, EC 2.2.1.1). Catalysed by transketolase: STHU_49900.
(4) D-Xylulose 5-phosphate <=> D-Ribulose 5-phosphate. D-Ribulose 5-phosphate <=> D-Xylulose 5-phosphate (R01529, EC 5.1.3.1). Catalysed by ribulose-phosphate 3-epimerase: STHU_39780.
(5) D-Ribulose 5-phosphate <=> D-Ribose 5-phosphate. D-Ribose 5-phosphate <=> D-Ribulose 5-phosphate (R01056, EC 5.3.1.6). Catalysed by ribose 5-phosphate isomerase B: STHU_24450.

Glycine cleavage system (module M00621, complete in this genome)
(1) Glycine + Lipoylprotein <=> [Protein]-S8-aminomethyldihydrolipoyllysine + CO2 (R03425, EC 1.4.4.2). Catalysed by glycine cleavage system P protein (glycine dehydrogenase) subunit 1: gcvPA (STHU_54690); glycine cleavage system P protein (glycine dehydrogenase) subunit 2: STHU_54700.
(2) [Protein]-S8-aminomethyldihydrolipoyllysine + Tetrahydrofolate <=> Dihydrolipoylprotein + 5,10-Methylenetetrahydrofolate + Ammonia (R04125, EC 2.1.2.10). Catalysed by glycine cleavage system T protein (aminomethyltransferase): STHU_54670.
(3) Dihydrolipoylprotein => Lipoylprotein. Dihydrolipoylprotein + NAD+ <=> Lipoylprotein + NADH + H+ (R03815, EC 1.8.1.4). Catalysed by dihydrolipoyl dehydrogenase: STHU_18190, STHU_25780, STHU_47940.
(4) From the substrate of step 2: Glycine + Tetrahydrofolate => Ammonia + 5,10-Methylenetetrahydrofolate. Glycine + Tetrahydrofolate + NAD+ <=> 5,10-Methylenetetrahydrofolate + Ammonia + CO2 + NADH + H+ (R01221, EC 1.4.1.27). Catalysed by glycine cleavage system P protein (glycine dehydrogenase) subunit 1: gcvPA; glycine cleavage system P protein (glycine dehydrogenase) subunit 2: STHU_54700; dihydrolipoyl dehydrogenase: STHU_18190, STHU_25780, STHU_47940; glycine cleavage system T protein (aminomethyltransferase): STHU_54670; glycine cleavage system H protein: gcvH (STHU_54680).

Serine biosynthesis, glycerate-3P => serine (module M00020, complete in this genome)
(1) 3-Phospho-D-glycerate => 3-Phosphonooxypyruvate. 3-Phospho-D-glycerate + NAD+ <=> 3-Phosphonooxypyruvate + NADH + H+ (R01513, EC 1.1.1.95). Catalysed by D-3-phosphoglycerate dehydrogenase / 2-oxoglutarate reductase: STHU_01010, STHU_16020, STHU_16030, pgdH (STHU_21860), STHU_24100, STHU_31100, STHU_34060, STHU_38690.
(2) 3-Phosphonooxypyruvate => O-Phospho-L-serine. O-Phospho-L-serine + 2-Oxoglutarate <=> 3-Phosphonooxypyruvate + L-Glutamate (R04173, EC 2.6.1.52). Catalysed by phosphoserine aminotransferase: STHU_01020.
(3) O-Phospho-L-serine => L-Serine. O-Phospho-L-serine + H2O <=> L-Serine + Orthophosphate (R00582, EC 3.1.3.3). Catalysed by phosphoserine phosphatase: STHU_31290.

Propanoyl-CoA metabolism, propanoyl-CoA => succinyl-CoA (module M00741, complete in this genome)
(1) Propanoyl-CoA => (S)-Methylmalonyl-CoA. ATP + Propanoyl-CoA + HCO3- <=> ADP + Orthophosphate + (S)-Methylmalonyl-CoA (R01859, EC 6.4.1.3). Catalysed by propionyl-CoA carboxylase alpha subunit: pccA (STHU_08780); propionyl-CoA carboxylase beta subunit: STHU_08760.
(2) (S)-Methylmalonyl-CoA => (R)-Methylmalonyl-CoA. (R)-Methylmalonyl-CoA <=> (S)-Methylmalonyl-CoA (R02765, EC 5.1.99.1). Catalysed by methylmalonyl-CoA/ethylmalonyl-CoA epimerase: STHU_26900.
(3) (R)-Methylmalonyl-CoA <=> Succinyl-CoA (R00833, EC 5.4.99.2). Catalysed by methylmalonyl-CoA mutase: STHU_42010.

Cysteine biosynthesis, serine => cysteine (module M00021, complete in this genome)
(1) L-Serine => O-Acetyl-L-serine. L-Serine + Acetyl-CoA <=> O-Acetyl-L-serine + CoA (R00586, EC 2.3.1.30). Catalysed by serine O-acetyltransferase: STHU_20980.
(2) O-Acetyl-L-serine + Hydrogen sulfide => L-Cysteine. O-Acetyl-L-serine + Hydrogen sulfide <=> L-Cysteine + Acetate (R00897, EC 2.5.1.47). Catalysed by cysteine synthase: STHU_14750.

CAM (Crassulacean acid metabolism), light (module M00169, complete in this genome)
(1) (S)-Malate <=> Pyruvate + CO2. (S)-Malate + NADP+ <=> Pyruvate + CO2 + NADPH + H+ (R00216, EC 1.1.1.40). Catalysed by malate dehydrogenase (oxaloacetate-decarboxylating)(NADP+): STHU_08810, STHU_54460.
(2) Pyruvate => Phosphoenolpyruvate. ATP + Pyruvate + Orthophosphate <=> AMP + Phosphoenolpyruvate + Diphosphate (R00206, EC 2.7.9.1). Catalysed by pyruvate, orthophosphate dikinase: STHU_17020.

Reductive pentose phosphate cycle (Calvin cycle) (module M00165, partly present)
(1) CO2 + D-Ribulose 1,5-bisphosphate => 3-Phospho-D-glycerate. Reaction R00024. No gene is listed for this step.
(2) 3-Phospho-D-glycerate <=> 3-Phospho-D-glyceroyl phosphate. Reaction R01512 (pgk), as in step 7 of module M00001.
(3) 3-Phospho-D-glyceroyl phosphate <=> D-Glyceraldehyde 3-phosphate. Reaction R01061 (gapA), as in step 6 of module M00001.
(4) D-Glyceraldehyde 3-phosphate <=> Glycerone phosphate. Reaction R01015 (tpiA), as in step 5 of module M00001.
(5) D-Glyceraldehyde 3-phosphate + Glycerone phosphate <=> D-Fructose 1,6-bisphosphate. Reaction R01068 (STHU_49930), as in step 4 of module M00001.
(6) D-Fructose 1,6-bisphosphate => D-Fructose 6-phosphate. D-Fructose 1,6-bisphosphate + H2O <=> D-Fructose 6-phosphate + Orthophosphate (R00762, EC 3.1.3.11). Catalysed by fructose-1,6-bisphosphatase II / sedoheptulose-1,7-bisphosphatase: gplX (STHU_27590).
(7) D-Fructose 6-phosphate + D-Glyceraldehyde 3-phosphate <=> D-Erythrose 4-phosphate + D-Xylulose 5-phosphate. Reaction R01067 (STHU_49900), as in step 1 of module M00007.
(8) D-Erythrose 4-phosphate + Glycerone phosphate => Sedoheptulose 1,7-bisphosphate. Sedoheptulose 1,7-bisphosphate <=> Glycerone phosphate + D-Erythrose 4-phosphate (R01829, EC 4.1.2.13). Catalysed by fructose-bisphosphate aldolase, class I: STHU_49930.
(9) From the product of step 7: D-Erythrose 4-phosphate + D-Fructose 6-phosphate <=> Sedoheptulose 7-phosphate + D-Glyceraldehyde 3-phosphate. Reaction R08575 (tal), as in step 2 of module M00007.
(10) From the product of step 8: Sedoheptulose 1,7-bisphosphate => Sedoheptulose 7-phosphate. Sedoheptulose 1,7-bisphosphate + H2O <=> Sedoheptulose 7-phosphate + Orthophosphate (R01845, EC 3.1.3.11, 3.1.3.37). Catalysed by fructose-1,6-bisphosphatase II / sedoheptulose-1,7-bisphosphatase: gplX.
(11) Sedoheptulose 7-phosphate + D-Glyceraldehyde 3-phosphate <=> D-Ribose 5-phosphate + D-Xylulose 5-phosphate. Reaction R01641 (STHU_49900), as in step 3 of module M00007.
(12) D-Ribose 5-phosphate <=> D-Ribulose 5-phosphate. Reaction R01056 (STHU_24450), as in step 5 of module M00007.
(13) From the product of step 11: D-Xylulose 5-phosphate <=> D-Ribulose 5-phosphate. Reaction R01529 (STHU_39780), as in step 4 of module M00007.
(14) D-Ribulose 5-phosphate => D-Ribulose 1,5-bisphosphate. Reaction R01523. No gene is listed for this step.

Reductive citrate cycle (Arnon-Buchanan cycle) (module M00173, partly present)
(1) Acetyl-CoA <=> Pyruvate. 2 Reduced ferredoxin + Acetyl-CoA + CO2 + 2 H+ <=> 2 Oxidized ferredoxin + Pyruvate + CoA (R01196, EC 1.2.7.11). Catalysed by 2-oxoglutarate/2-oxoacid ferredoxin oxidoreductase subunit alpha: STHU_46670; 2-oxoglutarate/2-oxoacid ferredoxin oxidoreductase subunit beta: STHU_46660.
(2) Pyruvate => Phosphoenolpyruvate. Reaction R00206 (STHU_17020), as in step 2 of module M00169.
(3) Phosphoenolpyruvate => Oxaloacetate. Orthophosphate + Oxaloacetate <=> H2O + Phosphoenolpyruvate + CO2 (R00345, EC 4.1.1.31). Catalysed by phosphoenolpyruvate carboxylase: STHU_18460.
(4) Oxaloacetate <=> (S)-Malate. Reaction R00342 (mdh), as in step 10 of module M00009.
(5) (S)-Malate <=> Fumarate. Reaction R01082 (STHU_54760, fumC), as in step 9 of module M00009.
(6) Fumarate <=> Succinate. Reaction R02164 (STHU_50240, STHU_50250, STHU_50220, STHU_50230), as in step 8 of module M00009.
(7) Succinate <=> Succinyl-CoA. Reaction R00405 (STHU_47970, sucC), as in step 7 of module M00009.
(8) Succinyl-CoA <=> 2-Oxoglutarate. Reaction R01197 (STHU_46670, STHU_46660), as in the alternative to steps 4-5 of module M00009.
(9) 2-Oxoglutarate <=> Isocitrate. Reaction R00267 (STHU_23780), as in step 3 of module M00009.
(10) Isocitrate => cis-Aconitate. Reaction R01900 (STHU_00460), as in step 2 of module M00009.
(11) cis-Aconitate => Citrate. Reaction R01325 (STHU_00460), as in step 2 of module M00009.
(12) Citrate => (3S)-Citryl-CoA. Reaction R01322. No gene is listed for this step.
(13) (3S)-Citryl-CoA => Oxaloacetate + Acetyl-CoA. Reaction R00354. No gene is listed for this step.

Pentose phosphate pathway (Pentose phosphate cycle) (module M00004, partly present)
(1) beta-D-Glucose 6-phosphate => D-Glucono-1,5-lactone 6-phosphate. Reaction R02736 or R10907. No gene is listed for this step.
(2) D-Glucono-1,5-lactone 6-phosphate => 6-Phospho-D-gluconate. Reaction R02035. No gene is listed for this step.
(3) 6-Phospho-D-gluconate => D-Ribulose 5-phosphate. 6-Phospho-D-gluconate + NADP+ <=> D-Ribulose 5-phosphate + CO2 + NADPH + H+ (R01528, EC 1.1.1.44). Catalysed by 6-phosphogluconate dehydrogenase: gnd (STHU_19610). Alternatively: 6-Phospho-D-gluconate + NAD+ <=> D-Ribulose 5-phosphate + CO2 + NADH + H+ (R10221, EC 1.1.1.343). Catalysed by 6-phosphogluconate dehydrogenase: gnd.
(4) D-Ribulose 5-phosphate <=> D-Xylulose 5-phosphate. Reaction R01529 (STHU_39780), as in step 4 of module M00007.
(5) From the product of step 3: D-Ribulose 5-phosphate <=> D-Ribose 5-phosphate. Reaction R01056 (STHU_24450), as in step 5 of module M00007.
(6) D-Ribose 5-phosphate + D-Xylulose 5-phosphate <=> Sedoheptulose 7-phosphate + D-Glyceraldehyde 3-phosphate. Reaction R01641 (STHU_49900), as in step 3 of module M00007.
(7) Sedoheptulose 7-phosphate + D-Glyceraldehyde 3-phosphate <=> D-Erythrose 4-phosphate + D-Fructose 6-phosphate. Reaction R08575 (tal), as in step 2 of module M00007.
(8) D-Erythrose 4-phosphate + D-Xylulose 5-phosphate <=> D-Fructose 6-phosphate + D-Glyceraldehyde 3-phosphate. Reaction R01067 (STHU_49900), as in step 1 of module M00007.
(9) D-Fructose 6-phosphate <=> alpha-D-Glucose 6-phosphate. Reaction R13199 (pgi), as in step 2 of module M00001.
(10) alpha-D-Glucose 6-phosphate <=> beta-D-Glucose 6-phosphate (R02739, EC 5.3.1.9). Catalysed by glucose-6-phosphate isomerase: pgi.

Ethylmalonyl pathway (module M00373, partly present)
(1) Acetyl-CoA <=> Acetoacetyl-CoA. 2 Acetyl-CoA <=> CoA + Acetoacetyl-CoA (R00238, EC 2.3.1.16, 2.3.1.9). Catalysed by acetyl-CoA C-acetyltransferase: STHU_17080, STHU_19360, STHU_31860, STHU_43830, STHU_49230.
(2) Acetoacetyl-CoA <=> (R)-3-Hydroxybutanoyl-CoA. (R)-3-Hydroxybutanoyl-CoA + NADP+ <=> Acetoacetyl-CoA + NADPH + H+ (R01977, EC 1.1.1.36). Catalysed by acetoacetyl-CoA reductase: STHU_49240.
(3) (R)-3-Hydroxybutanoyl-CoA <=> Crotonoyl-CoA. (R)-3-Hydroxybutanoyl-CoA <=> Crotonoyl-CoA + H2O (R03027, EC 4.2.1.55). Catalysed by 3-hydroxybutyryl-CoA dehydratase: phaJ (STHU_52650).
(4) Crotonoyl-CoA => (2S)-Ethylmalonyl-CoA. Reaction R09291. No gene is listed for this step.
(5) (2S)-Ethylmalonyl-CoA <=> (2R)-Ethylmalonyl-CoA (R09979, EC 5.1.99.1). Catalysed by methylmalonyl-CoA/ethylmalonyl-CoA epimerase: STHU_26900.
(6) (2R)-Ethylmalonyl-CoA => (2S)-Methylsuccinyl-CoA. Reaction R09292. No gene is listed for this step.
(7) (2S)-Methylsuccinyl-CoA => 2-Methylfumaryl-CoA. (2S)-Methylsuccinyl-CoA + Electron-transferring flavoprotein <=> 2-Methylfumaryl-CoA + Reduced electron-transferring flavoprotein (R09293, EC 1.3.8.12). Catalysed by (2S)-methylsuccinyl-CoA dehydrogenase: STHU_50800.
(8) 2-Methylfumaryl-CoA <=> L-erythro-3-Methylmalyl-CoA. Reaction R05076. No gene is listed for this step.
(9) L-erythro-3-Methylmalyl-CoA <=> Propanoyl-CoA + Glyoxylate. Reaction R00934. No gene is listed for this step.
(10) Glyoxylate <=> L-Malyl-CoA. Reaction R00473. No gene is listed for this step.
(11) L-Malyl-CoA => (S)-Malate. Reaction R10612. No gene is listed for this step.
(12) From the product of step 9: Propanoyl-CoA => (S)-Methylmalonyl-CoA. Reaction R01859 (pccA, STHU_08760), as in step 1 of module M00741.
(13) (S)-Methylmalonyl-CoA => (R)-Methylmalonyl-CoA. Reaction R02765 (STHU_26900), as in step 2 of module M00741.
(14) (R)-Methylmalonyl-CoA => Succinyl-CoA. Reaction R00833 (STHU_42010), as in step 3 of module M00741.

Formaldehyde assimilation, serine pathway (module M00346, partly present)
(1) Glycine => L-Serine. 5,10-Methylenetetrahydrofolate + Glycine + H2O <=> Tetrahydrofolate + L-Serine (R00945, EC 2.1.2.1). Catalysed by glycine hydroxymethyltransferase: glyA (STHU_24460).
(2) L-Serine => Hydroxypyruvate. L-Serine + Glyoxylate <=> Hydroxypyruvate + Glycine (R00588, EC 2.6.1.45). Catalysed by alanine-glyoxylate transaminase / serine-glyoxylate transaminase / serine-pyruvate transaminase: STHU_31450, STHU_38780.
(3) Hydroxypyruvate => D-Glycerate. Reaction R01388. No gene is listed for this step.
(4) D-Glycerate => 2-Phospho-D-glycerate. D-Glycerate + ATP <=> 2-Phospho-D-glycerate + ADP (R08572, EC 2.7.1.165). Catalysed by glycerate 2-kinase: STHU_07590.
(5) 2-Phospho-D-glycerate <=> Phosphoenolpyruvate. Reaction R00658 (eno_1, eno_2), as in step 9 of module M00001.
(6) Phosphoenolpyruvate => Oxaloacetate. Reaction R00345 (STHU_18460), as in step 3 of module M00173.
(7) Oxaloacetate <=> (S)-Malate. Reaction R00342 (mdh), as in step 10 of module M00009.
(8) (S)-Malate => L-Malyl-CoA. Reaction R01256. No gene is listed for this step.
(9) L-Malyl-CoA <=> Glyoxylate. Reaction R00473. No gene is listed for this step.
(10) Glyoxylate => Glycine. Reaction R00588 (STHU_31450, STHU_38780), as in step 2 of module M00346.

Methylcitrate cycle (module M00982, partly present)
(1) Oxaloacetate + Propanoyl-CoA <=> 2-Methylcitrate. Reaction R00931. No gene is listed for this step.
(2) 2-Methylcitrate => 2-Methyl-trans-aconitate. Reaction R11263. No gene is listed for this step.
(3) 2-Methyl-trans-aconitate => (Z)-But-2-ene-1,2,3-tricarboxylate. Reaction R11264. No gene is listed for this step.
  Alternative to steps 2-3: 2-Methylcitrate => (Z)-But-2-ene-1,2,3-tricarboxylate. 2-Methylcitrate <=> (Z)-But-2-ene-1,2,3-tricarboxylate + H2O (R04424, EC 4.2.1.79). Catalysed by 2-methylcitrate dehydratase: prpD_1 (STHU_29270).
(4) (Z)-But-2-ene-1,2,3-tricarboxylate <=> (2S,3R)-3-Hydroxybutane-1,2,3-tricarboxylate. (2S,3R)-3-Hydroxybutane-1,2,3-tricarboxylate <=> (Z)-But-2-ene-1,2,3-tricarboxylate + H2O (R04425, EC 4.2.1.99). Catalysed by aconitate hydratase A / 2-methylisocitrate dehydratase: STHU_00460.
(5) (2S,3R)-3-Hydroxybutane-1,2,3-tricarboxylate <=> Succinate. (2S,3R)-3-Hydroxybutane-1,2,3-tricarboxylate <=> Pyruvate + Succinate (R00409, EC 4.1.3.30). Catalysed by methylisocitrate lyase: prpB (STHU_37720).
(6) Succinate <=> Fumarate. Reaction R02164 (STHU_50240, STHU_50250, STHU_50220, STHU_50230), as in step 8 of module M00009.
(7) Fumarate <=> (S)-Malate. Reaction R01082 (STHU_54760, fumC), as in step 9 of module M00009.
(8) (S)-Malate <=> Oxaloacetate. Reaction R00342 (mdh), as in step 10 of module M00009.

Further reactions
  Acetyl-CoA => Malonyl-CoA. ATP + Acetyl-CoA + HCO3- <=> ADP + Orthophosphate + Malonyl-CoA (R00742, EC 6.4.1.2). Catalysed by acetyl-CoA carboxylase, biotin carboxylase subunit: STHU_16810; acetyl-CoA carboxylase carboxyl transferase subunit alpha: accA (STHU_51210); acetyl-CoA carboxylase carboxyl transferase subunit beta: accD (STHU_00520); acetyl-CoA carboxylase biotin carboxyl carrier protein: STHU_16800.
  2-Methylfumaryl-CoA <=> 3-Methylfumaryl-CoA (R09283, EC 5.4.1.3). Catalysed by 2-methylfumaryl-CoA isomerase: mct (STHU_30030).
  Crotonoyl-CoA <=> (S)-3-Hydroxybutanoyl-CoA. (S)-3-Hydroxybutanoyl-CoA <=> Crotonoyl-CoA + H2O (R03026, EC 4.2.1.150). Catalysed by short-chain-enoyl-CoA hydratase: STHU_04020, STHU_36280, fadB (STHU_44430).
  (S)-3-Hydroxybutanoyl-CoA <=> Acetoacetyl-CoA. (S)-3-Hydroxybutanoyl-CoA + NAD+ <=> Acetoacetyl-CoA + NADH + H+ (R01975, EC 1.1.1.35). Catalysed by 3-hydroxyacyl-CoA dehydrogenase: STHU_06290, STHU_19370.
  Hydrogen peroxide => Oxygen. 2 Hydrogen peroxide <=> Oxygen + 2 H2O (R00009, EC 1.11.1.6). Catalysed by catalase: STHU_06300, katE (STHU_19630).
  Glyoxylate + L-Glutamate => 2-Oxoglutarate + Glycine. Glycine + 2-Oxoglutarate <=> Glyoxylate + L-Glutamate (R00372, EC 2.6.1.44). Catalysed by alanine-glyoxylate transaminase / serine-glyoxylate transaminase / serine-pyruvate transaminase: STHU_31450, STHU_38780.
  Glyoxylate => Glycine. L-Alanine + Glyoxylate <=> Pyruvate + Glycine (R00369, EC 2.6.1.44). Catalysed by alanine-glyoxylate transaminase / serine-glyoxylate transaminase / serine-pyruvate transaminase: STHU_31450, STHU_38780.
  Acetate => Acetyl-CoA. ATP + Acetate + CoA <=> AMP + Diphosphate + Acetyl-CoA (R00235, EC 6.2.1.1). Catalysed by acetyl-CoA synthetase: STHU_07930, acs (STHU_36370), acsA (STHU_50740).
  Formate + Tetrahydrofolate => 10-Formyltetrahydrofolate. Tetrahydrofolate + Formate + ATP <=> ADP + Orthophosphate + 10-Formyltetrahydrofolate (R00943, EC 6.3.4.3). Catalysed by formate--tetrahydrofolate ligase: fhs (STHU_08980).
  10-Formyltetrahydrofolate => 5,10-Methenyltetrahydrofolate. 5,10-Methenyltetrahydrofolate + H2O <=> 10-Formyltetrahydrofolate + H+ (R01655, EC 3.5.4.9). Catalysed by methylenetetrahydrofolate dehydrogenase (NADP+) / methenyltetrahydrofolate cyclohydrolase: folD (STHU_41820).
  5,10-Methenyltetrahydrofolate => 5,10-Methylenetetrahydrofolate. 5,10-Methylenetetrahydrofolate + NADP+ <=> 5,10-Methenyltetrahydrofolate + NADPH (R01220, EC 1.5.1.5). Catalysed by methylenetetrahydrofolate dehydrogenase (NADP+) / methenyltetrahydrofolate cyclohydrolase: folD.
  5,10-Methylenetetrahydrofolate => 5-Methyltetrahydrofolate. 5-Methyltetrahydrofolate + NAD+ <=> 5,10-Methylenetetrahydrofolate + NADH + H+ (R07168, EC 1.5.1.54). Catalysed by methylenetetrahydrofolate reductase (NADH): STHU_42430.
  Propanoyl-CoA => Propenoyl-CoA. Electron-transferring flavoprotein + Propanoyl-CoA <=> Reduced electron-transferring flavoprotein + Propenoyl-CoA (R04432, EC 1.3.8.1). Catalysed by butyryl-CoA dehydrogenase: mmgC (STHU_08880).
  3-Oxopropanoate => Acetyl-CoA. 3-Oxopropanoate + CoA + NAD+ <=> Acetyl-CoA + CO2 + NADH + H+ (R00705, EC 1.2.1.18, 1.2.1.27). Catalysed by malonate-semialdehyde dehydrogenase (acetylating) / methylmalonate-semialdehyde dehydrogenase: mmsA-1 (STHU_36620).
  3-Oxopropanoate => Acetyl-CoA. 3-Oxopropanoate + CoA + NADP+ <=> Acetyl-CoA + CO2 + NADPH + H+ (R00706, EC 1.2.1.18). Catalysed by malonate-semialdehyde dehydrogenase (acetylating) / methylmalonate-semialdehyde dehydrogenase: mmsA-1.
  D-Ribose 5-phosphate <=> 5-Phospho-alpha-D-ribose 1-diphosphate. ATP + D-Ribose 5-phosphate <=> AMP + 5-Phospho-alpha-D-ribose 1-diphosphate (R01049, EC 2.7.6.1). Catalysed by ribose-phosphate pyrophosphokinase: prs (STHU_47760).
  (S)-Malate <=> Acetyl-CoA + Glyoxylate. (S)-Malate + CoA <=> Acetyl-CoA + H2O + Glyoxylate (R00472, EC 2.3.3.9). Catalysed by malate synthase: STHU_36820.
  Pyruvate => Acetyl-CoA. Pyruvate + CoA + NAD+ <=> Acetyl-CoA + CO2 + NADH + H+ (R00209, EC 1.2.1.104). Catalysed by pyruvate dehydrogenase E1 component subunit alpha: pdhA (STHU_25750); pyruvate dehydrogenase E1 component subunit beta: pdhB (STHU_25760); pyruvate dehydrogenase E1 component: STHU_27190; dihydrolipoyl dehydrogenase: STHU_18190, STHU_25780, STHU_47940; pyruvate dehydrogenase E2 component (dihydrolipoyllysine-residue acetyltransferase): STHU_25770.
  Succinate semialdehyde <=> 4-Hydroxybutanoic acid. 4-Hydroxybutanoic acid + NAD+ <=> Succinate semialdehyde + NADH + H+ (R01644, EC 1.1.1.61). Catalysed by 4-hydroxybutyrate dehydrogenase: STHU_13550; 4-hydroxybutyrate dehydrogenase / sulfolactaldehyde 3-reductase: STHU_22030.
  Butanoyl-CoA => Crotonoyl-CoA. Butanoyl-CoA + FAD <=> FADH2 + Crotonoyl-CoA (R01175, EC 1.3.8.1). Catalysed by butyryl-CoA dehydrogenase: mmgC.
  (S)-3-Hydroxybutanoyl-CoA <=> Acetoacetyl-CoA. (S)-3-Hydroxybutanoyl-CoA + NADP+ <=> Acetoacetyl-CoA + NADPH + H+ (R01976, EC 1.1.1.157). Catalysed by 3-hydroxybutyryl-CoA dehydrogenase: STHU_10930, STHU_39680, STHU_48970, STHU_55290.
  2-Oxoglutarate => Succinyl-CoA. 2-Oxoglutarate + CoA + NAD+ <=> Succinyl-CoA + CO2 + NADH + H+ (R08549, EC 1.2.1.105). Catalysed by 2-oxoglutarate dehydrogenase E1 component: sucA; dihydrolipoyl dehydrogenase: STHU_18190, STHU_25780, STHU_47940; 2-oxoglutarate dehydrogenase E2 component (dihydrolipoamide succinyltransferase): sucB.
  alpha-D-Glucose 6-phosphate <=> beta-D-Fructose 6-phosphate (R02740, EC 5.3.1.9). Catalysed by glucose-6-phosphate isomerase: pgi.
  L-Serine => Ammonia + Pyruvate. L-Serine <=> Pyruvate + Ammonia (R00220, EC 4.3.1.19). Catalysed by threonine dehydratase: STHU_08990, STHU_11740, STHU_19710, STHU_24180, STHU_38060.
  Formate => CO2. Formate + NAD+ <=> H+ + CO2 + NADH (R00519, EC 1.17.1.9). Catalysed by formate dehydrogenase major subunit: fdsA (STHU_02590); formate dehydrogenase iron-sulfur subunit: fdsB (STHU_02580); formate dehydrogenase subunit delta: STHU_02610; formate dehydrogenase subunit gamma: STHU_02570.
  D-Gluconic acid => 6-Phospho-D-gluconate. ATP + D-Gluconic acid <=> ADP + 6-Phospho-D-gluconate (R01737, EC 2.7.1.12). Catalysed by gluconokinase: STHU_19620.
  Formaldehyde => Formate. S-Formylglutathione + H2O <=> Formate + Glutathione (R00527, EC 3.1.2.12). Catalysed by S-formylglutathione hydrolase: fghA (STHU_22460).
  Formaldehyde => Formate. S-(Hydroxymethyl)glutathione + NAD+ <=> S-Formylglutathione + NADH + H+ (R06983, EC 1.1.1.284). Catalysed by S-(hydroxymethyl)glutathione dehydrogenase / alcohol dehydrogenase: STHU_22450, STHU_29960, adhC3 (STHU_47120).
  Links beta-D-Glucose and D-Glucono-1,5-lactone. beta-D-Glucose + NAD+ <=> D-Glucono-1,5-lactone + NADH + H+ (R01520, EC 1.1.1.47). Catalysed by glucose 1-dehydrogenase: STHU_40150, STHU_50140.
  D-Glucono-1,5-lactone => D-Gluconic acid. D-Glucono-1,5-lactone + H2O <=> D-Gluconic acid (R01519, EC 3.1.1.17). Catalysed by gluconolactonase: STHU_02430, STHU_22840, STHU_24060, STHU_30820, STHU_50300.
  Links beta-D-Glucose and D-Glucono-1,5-lactone. beta-D-Glucose + NADP+ <=> D-Glucono-1,5-lactone + NADPH + H+ (R01521, EC 1.1.1.47). Catalysed by glucose 1-dehydrogenase: STHU_40150, STHU_50140.

Modules complete in this genome
  Serine biosynthesis, glycerate-3P => serine (M00020)
  Cysteine biosynthesis, serine => cysteine (M00021)
  Citrate cycle, first carbon oxidation, oxaloacetate => 2-oxoglutarate (M00010)
  Citrate cycle, second carbon oxidation, 2-oxoglutarate => oxaloacetate (M00011)
  Glycolysis, core module involving three-carbon compounds (M00002)
  PRPP biosynthesis, ribose-5P => PRPP (M00005)
  Glycolysis (Embden-Meyerhof pathway), glucose => pyruvate (M00001)
  Pentose phosphate pathway, non-oxidative phase, fructose-6P => ribose-5P (M00007)
  Citrate cycle (TCA cycle, Krebs cycle) (M00009)
  Propanoyl-CoA metabolism, propanoyl-CoA => succinyl-CoA (M00741)
  Glycine cleavage system (M00621)
  CAM (Crassulacean acid metabolism), dark (M00168)
  Pyruvate oxidation, pyruvate => acetyl-CoA (M00307)
  CAM (Crassulacean acid metabolism), light (M00169)
